alpha-Linolenic acid metabolism in an organism or community that the file does not name
Subsystem of Model Exported from COBRA Toolbox (emilpaulitz/PCM), a genome-scale metabolic model of an organism or community that the file does not name. It holds 5 reactions and 4 genes.

1. rxn07654 (R07864_EXP_1)
   O2, oxygen + (9Z,12Z,15Z)-Octadecatrienoic acid → 9(S)-HPOT  (chloroplast)
   Genes: ATBla_1_1G60030
   Note: Imported from aragem model, gpr from Uniprot

2. rxn07655 (R07865)
   9(S)-HPOT → H2O, water + 9,10-EOT  (chloroplast)
   Genes: ATBla_1_5G41830

3. (reversible) (R07865_REV)
   H2O, water + 9,10-EOT → 9(S)-HPOT  (chloroplast)
   Genes: ATBla_1_5G41830

4. rxn07654 (R07864_EXP_2)
   O2, oxygen + (9Z,12Z,15Z)-Octadecatrienoic acid → 9(S)-HPOT  (chloroplast)
   Genes: ATBla_1_1G64760
   Note: Imported from aragem model, gpr from Uniprot

5. rxn07654 (R07864_EXP_3)
   O2, oxygen + (9Z,12Z,15Z)-Octadecatrienoic acid → 9(S)-HPOT  (chloroplast)
   Genes: ATBla_1_3G41240
   Note: Imported from aragem model, gpr from Uniprot

Genes: ATBla_1_1G60030, ATBla_1_1G64760, ATBla_1_3G41240, ATBla_1_5G41830